Fatty acid degradation in Bacillus subtilis BEST7613
Subsystem of Path2Models BMID000000142671, a genome-scale metabolic model of Bacillus subtilis BEST7613. It holds 19 reactions and 13 genes.
The model assigns no subsystems; reactions are grouped by the KEGG pathway of their KEGG reaction, so a group may be only a fragment of its pathway. Arrows are two-way because the pipeline did not curate directions.

1. (S)-3-Hydroxybutanoyl-CoA:NAD+ oxidoreductase (MNXR2899_i), EC 1.1.1.157, 1.1.1.211, 1.1.1.35
   H(+) + NADH(2-) + acetoacetyl-CoA(4-) <-> (S)-3-hydroxybutanoyl-CoA(4-) + NAD(+)  (intracellular)
   Genes: BEST7613_6425 or BEST7613_3970

2. (S)-3-Hydroxybutanoyl-CoA hydro-lyase (MNXR1863_i), EC 4.2.1.-, 4.2.1.116, 4.2.1.17, 4.2.1.55
   H2O + crotonoyl-CoA(4-) <-> (S)-3-hydroxybutanoyl-CoA(4-)  (intracellular)
   Genes: BEST7613_5171

3. (S)-hydroxyhexanoyl-CoA:NAD+ oxidoreductase (MNXR2901_i), EC 1.1.1.211, 1.1.1.35
   H(+) + NADH(2-) + 3-oxohexanoyl-CoA <-> (S)-3-hydroxyhexanoyl-CoA + NAD(+)  (intracellular)
   Genes: BEST7613_6425

4. (S)-Hydroxyhexanoyl-CoA hydro-lyase (MNXR1866_i), EC 4.2.1.-, 4.2.1.17, 4.2.1.74
   H2O + trans-hex-2-enoyl-CoA <-> (S)-3-hydroxyhexanoyl-CoA  (intracellular)
   Genes: BEST7613_5171

5. (S)-hydroxyoctanoyl-CoA:NAD+ oxidoreductase (MNXR2902_i), EC 1.1.1.211, 1.1.1.35
   H(+) + NADH(2-) + 3-oxooctanoyl-CoA <-> (S)-3-hydroxyoctanoyl-CoA + NAD(+)  (intracellular)
   Genes: BEST7613_6425

6. (S)-Hydroxyoctanoyl-CoA hydro-lyase (MNXR1867_i), EC 4.2.1.17, 4.2.1.74
   H2O + trans-oct-2-enoyl-CoA <-> (S)-3-hydroxyoctanoyl-CoA  (intracellular)
   Genes: BEST7613_5171

7. (S)-hydroxydecanoyl-CoA:NAD+ oxidoreductase (MNXR2903_i), EC 1.1.1.211, 1.1.1.35
   H(+) + NADH(2-) + 3-oxodecanoyl-CoA <-> (S)-3-hydroxydecanoyl-CoA + NAD(+)  (intracellular)
   Genes: BEST7613_6425

8. (S)-Hydroxydecanoyl-CoA hydro-lyase (MNXR1868_i), EC 4.2.1.17, 4.2.1.74
   H2O + trans-dec-2-enoyl-CoA <-> (S)-3-hydroxydecanoyl-CoA  (intracellular)
   Genes: BEST7613_5171

9. (S)-3-hydroxydodecanoyl-CoA:NAD+ oxidoreductase (MNXR2904_i), EC 1.1.1.211, 1.1.1.35
   H(+) + NADH(2-) + 3-oxolauroyl-CoA <-> (S)-3-hydroxylauroyl-CoA + NAD(+)  (intracellular)
   Genes: BEST7613_6425

10. (S)-3-Hydroxydodecanoyl-CoA hydro-lyase (MNXR1869_i), EC 4.2.1.17, 4.2.1.74
   H2O + trans-dodec-2-enoyl-CoA(4-) <-> (S)-3-hydroxylauroyl-CoA  (intracellular)
   Genes: BEST7613_5171

11. primary_alcohol:NAD+ oxidoreductase (MNXR5765_i), EC 1.1.1.1, 1.1.1.71
   H(+) + NADH(2-) + aldehyde <-> NAD(+) + a primary alcohol  (intracellular)
   Genes: BEST7613_1952 or BEST7613_4196

12. (S)-3-Hydroxytetradecanoyl-CoA:NAD+ oxidoreductase (MNXR2905_i), EC 1.1.1.211, 1.1.1.35
   H(+) + NADH(2-) + 3-oxotetradecanoyl-CoA <-> (S)-3-hydroxytetradecanoyl-CoA + NAD(+)  (intracellular)
   Genes: BEST7613_6425

13. (S)-3-Hydroxytetradecanoyl-CoA hydro-lyase (MNXR1870_i), EC 4.2.1.17, 4.2.1.74
   H2O + trans-tetradec-2-enoyl-CoA <-> (S)-3-hydroxytetradecanoyl-CoA  (intracellular)
   Genes: BEST7613_5171

14. (S)-3-Hydroxyhexadecanoyl-CoA:NAD+ oxidoreductase (MNXR2906_i), EC 1.1.1.211, 1.1.1.35
   H(+) + NADH(2-) + 3-oxopalmitoyl-CoA(4-) <-> NAD(+) + (S)-3-hydroxypalmitoyl-CoA  (intracellular)
   Genes: BEST7613_6425

15. (S)-3-Hydroxyhexadecanoyl-CoA hydro-lyase (MNXR1871_i), EC 4.2.1.17, 4.2.1.74
   H2O + (E)-hexadec-2-enoyl-CoA <-> (S)-3-hydroxypalmitoyl-CoA  (intracellular)
   Genes: BEST7613_5171

16. butanoyl-CoA:acetyl-CoA C-butanoyltransferase (MNXR343_i), EC 2.3.1.155, 2.3.1.16, 2.3.1.9
   CoA + 3-oxohexanoyl-CoA <-> acetyl-CoA(4-) + butanoyl-CoA  (intracellular)
   Genes: BEST7613_1019 or BEST7613_2704 or BEST7613_3971

17. Acetyl-CoA:acetyl-CoA C-acetyltransferase (MNXR341_i), EC 2.3.1.16, 2.3.1.9
   CoA + acetoacetyl-CoA(4-) <-> 2 acetyl-CoA(4-)  (intracellular)
   Genes: BEST7613_1019 or BEST7613_2704 or BEST7613_3971

18. Fatty acid,reduced-flaboprotein:oxygen oxidoreductase (RH-hydroxylating or -epoxidizing) (MNXR59605_i), EC 1.14.14.1
   2-hydroxy fatty acid + H2O + an oxidized flavoprotein <-> a reduced flavoprotein + dioxygen + fatty acid anion  (intracellular)
   Genes: BEST7613_0718 or BEST7613_4216

19. Palmitate:CoA ligase (AMP-forming) (MNXR2003_i), EC 6.2.1.12, 6.2.1.3
   diphosphate(3-) + AMP + palmitoyl-CoA <-> palmitate + CoA + ATP  (intracellular)
   Genes: BEST7613_1011 or BEST7613_1808 or BEST7613_5173